Steroid degradation - Azoarcus sp. CIB
KEGG pathway azi00984
Organism: Azoarcus sp. CIB (Prokaryotes > Bacteria > Betaproteobacteria > Azoarcus)
Derived from the reference map by orthology, which does not show that the pathway is active here.
Class: Metabolism > Xenobiotics biodegradation and metabolism

## Reactions
Androsta-1,4-diene-3,17-dione => 9alpha-Hydroxyandrosta-1,4-diene-3,17-dione. Androsta-1,4-diene-3,17-dione + 2 Reduced ferredoxin + 2 H+ + Oxygen <=> 9alpha-Hydroxyandrosta-1,4-diene-3,17-dione + 2 Oxidized ferredoxin + H2O (R09860, EC 1.14.15.30). Catalysed by 3-ketosteroid 9alpha-monooxygenase subunit A: AzCIB_1457; 3-ketosteroid 9alpha-monooxygenase subunit B: AzCIB_1462.
3-Hydroxy-9,10-secoandrosta-1,3,5(10)-triene-9,17-dione => 3,4-Dihydroxy-9,10-secoandrosta-1,3,5(10)-triene-9,17-dione. 3-Hydroxy-9,10-secoandrosta-1,3,5(10)-triene-9,17-dione + Reduced FMN + Oxygen <=> 3,4-Dihydroxy-9,10-secoandrosta-1,3,5(10)-triene-9,17-dione + FMN + H2O (R09819, EC 1.14.14.12). Catalysed by 3-hydroxy-9,10-secoandrosta-1,3,5(10)-triene-9,17-dione monooxygenase: AzCIB_1460; 3-hydroxy-9,10-secoandrosta-1,3,5(10)-triene-9,17-dione monooxygenase reductase component: AzCIB_1505.
Testosterone => Androstenedione. Testosterone + NAD+ <=> Androstenedione + NADH + H+ (R01836, EC 1.1.1.51). Catalysed by 3(or 17)beta-hydroxysteroid dehydrogenase: AzCIB_1461.
Testosterone => Androstenedione. Testosterone + NADP+ <=> Androstenedione + NADPH + H+ (R01838, EC 1.1.1.51). Catalysed by 3(or 17)beta-hydroxysteroid dehydrogenase: AzCIB_1461.
Epiandrosterone => 5alpha-Androstane-3,17-dione. Epiandrosterone + NAD+ <=> 5alpha-Androstane-3,17-dione + NADH + H+ (R09956, EC 1.1.1.51). Catalysed by 3(or 17)beta-hydroxysteroid dehydrogenase: AzCIB_1461.
Dehydroepiandrosterone => 5-Androstene-3,17-dione. Dehydroepiandrosterone + NAD+ <=> 5-Androstene-3,17-dione + NADH + H+ (R09957, EC 1.1.1.51). Catalysed by 3(or 17)beta-hydroxysteroid dehydrogenase: AzCIB_1461.
